Model Exported from COBRA Toolbox (emilpaulitz/PCM): Pentose phosphate pathway
Organism: an organism or community that the file does not name
10 reactions and 15 genes.

1. 6-Phosphogluconolactonase, EC 3.1.1.31
   H2O, water + Glucono-delta-lactone-6-phosphate -> H+, proton + 6-Phospho-D-gluconate  (chloroplast)
   Genes: LOC110872971

2. ATP:D-fructose-6-phosphate 1-phosphotransferase, EC 2.7.1.11
   Adenosine 5-triphosphate + H+, proton + D-Fructose 6-phosphate -> Adenosine 5-diphosphate + Fructose 1,6-bisphosphate  (chloroplast)
   Genes: LOC110872796 or LOC110915118 or lcl_NC_035440.2_prot_XP_021977362.1_1738 or lcl_NC_035444.2_prot_XP_022015447.1_3247

3. D-Ribose 1,5-phosphomutase, EC 5.4.2.2
   alpha-D-Ribose 1-phosphate <-> 2 H+, proton + D-Ribose 5-phosphate  (chloroplast)
   Genes: LOC110908878 or lcl_NC_035436.2_prot_XP_022009565.1_2359

4. 6PG dehydrogenase, EC 1.1.1.44
   NAD+ + 6-Phospho-D-gluconate <-> NADH + CO2, carbon dioxide + Ribulose 5-phosphate  (chloroplast)
   Genes: lcl_NC_035434.2_prot_XP_022020204.1_2125

5. 6PG dehydrogenase, EC 1.1.1.44
   NADP+ + 6-Phospho-D-gluconate <-> NADPH + CO2, carbon dioxide + Ribulose 5-phosphate  (chloroplast)
   Genes: lcl_NC_035434.2_prot_XP_022020204.1_2125

6. 6-phospho-D-gluconate:NAD+ 2-oxidoreductase (decarboxylating), EC 1.1.1.343, 1.1.1.351
   NAD+ + 6-Phospho-D-gluconate -> NADH + CO2, carbon dioxide + Ribulose 5-phosphate  (chloroplast)
   Genes: lcl_NC_035442.2_prot_XP_021989974.1_3666 or lcl_NC_035442.2_prot_XP_021989975.1_3665
   Note: Evidence and GPR from Uniprot or BRENDA

7. beta-D-glucose:NAD+ 1-oxoreductase, EC 1.1.1.47
   NAD+ + beta-D-Glucose -> NADH + H+, proton + D-Glucono-1,5-lactone  (chloroplast)
   Genes: lcl_NC_035434.2_prot_XP_022024658.1_2808 or lcl_NC_035436.2_prot_XP_022036273.1_4666 or lcl_NC_035443.2_prot_XP_021992866.1_643 or lcl_NC_035449.2_prot_XP_022025778.1_4494
   Note: Evidence and GPR from Uniprot or BRENDA

8. D-glucono-1,5-lactone lactonohydrolase, EC 3.1.1.17
   H2O, water + D-Glucono-1,5-lactone -> D-Gluconic acid  (chloroplast)
   Note: Evidence and GPR from Uniprot or BRENDA

9. ATP:D-gluconate 6-phosphotransferase, EC 2.7.1.12
   Adenosine 5-triphosphate + D-Gluconic acid -> Adenosine 5-diphosphate + 2 H+, proton + 6-Phospho-D-gluconate  (chloroplast)
   Genes: Potri.019G048200
   Note: Evidence and GPR from Uniprot or BRENDA

10. beta-D-glucose:NADP+ 1-oxoreductase, EC 1.1.1.47
   NADP+ + beta-D-Glucose -> NADPH + H+, proton + D-Glucono-1,5-lactone  (chloroplast)
   Genes: lcl_NC_035434.2_prot_XP_022024658.1_2808 or lcl_NC_035436.2_prot_XP_022036273.1_4666 or lcl_NC_035443.2_prot_XP_021992866.1_643 or lcl_NC_035449.2_prot_XP_022025778.1_4494
   Note: Evidence and GPR from Uniprot or BRENDA

Genes: LOC110872796, LOC110915118, lcl_NC_035440.2_prot_XP_021977362.1_1738, lcl_NC_035444.2_prot_XP_022015447.1_3247, lcl_NC_035434.2_prot_XP_022020204.1_2125, LOC110872971, LOC110908878, lcl_NC_035436.2_prot_XP_022009565.1_2359, lcl_NC_035434.2_prot_XP_022024658.1_2808, lcl_NC_035436.2_prot_XP_022036273.1_4666, lcl_NC_035443.2_prot_XP_021992866.1_643, lcl_NC_035449.2_prot_XP_022025778.1_4494, lcl_NC_035442.2_prot_XP_021989974.1_3666, lcl_NC_035442.2_prot_XP_021989975.1_3665, Potri.019G048200